A KEGG organism pathway
Organism: Devosia sp. D6-9 (Prokaryotes > Bacteria > Alphaproteobacteria > Devosia)
Genes are placed on KEGG's reference pathway by orthology. The organism may not use every step.
Only part of this genome's gene assignments is listed here.

Reactions:
- L-Selenocysteine => L-Alanine + Hydrogen selenide. L-Selenocysteine + Reduced acceptor <=> Hydrogen selenide + L-Alanine + Acceptor (R03599, EC 4.4.1.16). Catalysed by cysteine desulfurase / selenocysteine lyase: sufS (GHV40_10715).
- Selenate => Adenylyl selenate. ATP + Selenate <=> Diphosphate + Adenylyl selenate (R04929, EC 2.7.7.4). Catalysed by bifunctional enzyme CysN/CysC: cysN (GHV40_10950); sulfate adenylyltransferase subunit 2: cysD (GHV40_10945).
- L-Selenocystathionine => Selenohomocysteine. L-Selenocystathionine + H2O <=> Selenohomocysteine + Ammonia + Pyruvate (R04941, EC 4.4.1.13). Catalysed by cysteine-S-conjugate beta-lyase: metC (GHV40_10900).
- Selenohomocysteine => L-Selenomethionine. Selenohomocysteine + 5-Methyltetrahydropteroyltri-L-glutamate <=> L-Selenomethionine + Tetrahydropteroyltri-L-glutamate (R09365, EC 2.1.1.13, 2.1.1.14). Catalysed by 5-methyltetrahydrofolate--homocysteine methyltransferase: metH (GHV40_11575); 5-methyltetrahydropteroyltriglutamate--homocysteine methyltransferase: metE (GHV40_12670).

Name of this pathway: Selenocompound metabolism - Devosia sp. D6-9
KEGG pathway devd00450
Class: Metabolism > Metabolism of other amino acids
